A KEGG organism pathway
Organism: Campylobacter lari RM2100 (Prokaryotes > Bacteria > Campylobacterota > Campylobacter) (part 2 of 4)
Derived from the reference map by orthology, which does not show that the pathway is active here.

## Reaction sequence 22
(4) 4-Amino-5-hydroxymethyl-2-methylpyrimidine diphosphate + 4-Methyl-5-(2-phosphooxyethyl)thiazole <=> Thiamin monophosphate. 4-Amino-5-hydroxymethyl-2-methylpyrimidine diphosphate + 4-Methyl-5-(2-phosphooxyethyl)thiazole <=> Diphosphate + Thiamin monophosphate (R03223, EC 2.5.1.3). Catalysed by thiamine-phosphate pyrophosphorylase: thiE (CLA_1121), CLA_1145.

## Reaction sequence 23
(1) 3-Phospho-D-glycerate <=> 3-Phosphonooxypyruvate. 3-Phospho-D-glycerate + NAD+ <=> 3-Phosphonooxypyruvate + NADH + H+ (R01513, EC 1.1.1.95). Catalysed by D-3-phosphoglycerate dehydrogenase / 2-oxoglutarate reductase: serA (CLA_1188).
(2) 3-Phosphonooxypyruvate <=> O-Phospho-L-serine. O-Phospho-L-serine + 2-Oxoglutarate <=> 3-Phosphonooxypyruvate + L-Glutamate (R04173, EC 2.6.1.52). Catalysed by phosphoserine aminotransferase: serC (CLA_1349).
(3) O-Phospho-L-serine <=> L-Serine. O-Phospho-L-serine + H2O <=> L-Serine + Orthophosphate (R00582, EC 3.1.3.3). Catalysed by phosphoserine phosphatase: serB (CLA_1366).

## Reaction sequence 24
(1) Nitrate <=> Nitrite. Nitrite + Acceptor + H2O <=> Nitrate + Reduced acceptor (R00798, EC 1.7.99.-). Catalysed by nitrate reductase (cytochrome): napA (CLA_1018); nitrate reductase (cytochrome), electron transfer subunit: napB (CLA_1015). Alternatively: 2 Ferrocytochrome + Nitrate <=> 2 Ferricytochrome + Nitrite + H2O (R03071, EC 1.9.6.1). Catalysed by nitrate reductase (cytochrome): napA.
(2) Nitrite <=> Ammonia. Ammonia + 2 H2O + 6 Ferricytochrome c <=> Nitrite + 6 Ferrocytochrome c + 6 H+ (R05712, EC 1.7.2.2). Catalysed by nitrite reductase (cytochrome c-552): nrfA (CLA_1024); cytochrome c nitrite reductase small subunit: nrfH (CLA_1023).

## Reaction sequence 25
(1) Phosphatidylethanolamine <=> Phosphatidyl-N-methylethanolamine. S-Adenosyl-L-methionine + Phosphatidylethanolamine <=> S-Adenosyl-L-homocysteine + Phosphatidyl-N-methylethanolamine (R02056, EC 2.1.1.17). Catalysed by phosphatidylethanolamine/phosphatidyl-N-methylethanolamine N-methyltransferase: CLA_0502.
(2) Phosphatidyl-N-methylethanolamine <=> Phosphatidyl-N-dimethylethanolamine. S-Adenosyl-L-methionine + Phosphatidyl-N-methylethanolamine <=> S-Adenosyl-L-homocysteine + Phosphatidyl-N-dimethylethanolamine (R03424, EC 2.1.1.71). Catalysed by phosphatidylethanolamine/phosphatidyl-N-methylethanolamine N-methyltransferase: CLA_0502.
(3) Phosphatidyl-N-dimethylethanolamine <=> Phosphatidylcholine. S-Adenosyl-L-methionine + Phosphatidyl-N-dimethylethanolamine <=> S-Adenosyl-L-homocysteine + Phosphatidylcholine (R01320, EC 2.1.1.71). Catalysed by phosphatidylethanolamine/phosphatidyl-N-methylethanolamine N-methyltransferase: CLA_0502.

## Reaction sequence 26
(1) Phosphatidate <=> CDP-diacylglycerol. CTP + Phosphatidate <=> Diphosphate + CDP-diacylglycerol (R01799, EC 2.7.7.41). Catalysed by phosphatidate cytidylyltransferase: cdsA (CLA_1535).
(2) CDP-diacylglycerol <=> Phosphatidylserine. CDP-diacylglycerol + L-Serine <=> CMP + Phosphatidylserine (R01800, EC 2.7.8.8). Catalysed by CDP-diacylglycerol---serine O-phosphatidyltransferase: pssA (CLA_1263).
(3) Phosphatidylserine <=> Phosphatidylethanolamine. Phosphatidylserine <=> Phosphatidylethanolamine + CO2 (R02055, EC 4.1.1.65). Catalysed by phosphatidylserine decarboxylase: psd (CLA_0573), CLA_1262.

## Reaction sequence 27
(1) UDP-N-acetyl-alpha-D-glucosamine <=> UDP-2-acetamido-4-dehydro-2,6-dideoxyglucose. UDP-N-acetyl-alpha-D-glucosamine <=> UDP-2-acetamido-4-dehydro-2,6-dideoxyglucose + H2O (R10266, EC 4.2.1.135). Catalysed by UDP-N-acetylglucosamine 4,6-dehydratase: pglF (CLA_1258).
(2) UDP-2-acetamido-4-dehydro-2,6-dideoxyglucose <=> UDP-2-acetamido-4-amino-2,4,6-trideoxy-alpha-D-glucose. UDP-2-acetamido-4-amino-2,4,6-trideoxy-alpha-D-glucose + 2-Oxoglutarate <=> UDP-2-acetamido-4-dehydro-2,6-dideoxyglucose + L-Glutamate (R04529, EC 2.6.1.34). Catalysed by UDP-N-acetylbacillosamine transaminase: pglE (CLA_1257).
(3) UDP-2-acetamido-4-amino-2,4,6-trideoxy-alpha-D-glucose <=> UDP-N,N'-diacetylbacillosamine. UDP-2-acetamido-4-amino-2,4,6-trideoxy-alpha-D-glucose + Acetyl-CoA <=> UDP-N,N'-diacetylbacillosamine + CoA (R10099, EC 2.3.1.203). Catalysed by UDP-N-acetylbacillosamine N-acetyltransferase: pglD (CLA_1256).

## Reaction sequence 28
(1) UDP-N,N'-diacetylbacillosamine <=> 2,4-Diacetamido-2,4,6-trideoxy-D-mannopyranose. UDP-N,N'-diacetylbacillosamine + H2O <=> UDP + 2,4-Diacetamido-2,4,6-trideoxy-D-mannopyranose (R10187, EC 3.2.1.184). Catalysed by GDP/UDP-N,N'-diacetylbacillosamine 2-epimerase (hydrolysing): legG (CLA_1234).
(2) 2,4-Diacetamido-2,4,6-trideoxy-D-mannopyranose <=> N,N'-Diacetyllegionaminate. 2,4-Diacetamido-2,4,6-trideoxy-D-mannopyranose + Phosphoenolpyruvate + H2O <=> N,N'-Diacetyllegionaminate + Orthophosphate (R10304, EC 2.5.1.101). Catalysed by N,N'-diacetyllegionaminate synthase: legI (CLA_1235).
(3) N,N'-Diacetyllegionaminate <=> CMP-N,N'-diacetyllegionaminate. CTP + N,N'-Diacetyllegionaminate <=> CMP-N,N'-diacetyllegionaminate + Diphosphate (R10182, EC 2.7.7.82). Catalysed by CMP-N,N'-diacetyllegionaminic acid synthase: legF (CLA_1229).

## Reaction sequence 29
(1) L-Serine <=> O-Acetyl-L-serine. L-Serine + Acetyl-CoA <=> O-Acetyl-L-serine + CoA (R00586, EC 2.3.1.30). Catalysed by serine O-acetyltransferase: cysE (CLA_0747).
(2) O-Acetyl-L-serine + Hydrogen sulfide <=> L-Cysteine. O-Acetyl-L-serine + Hydrogen sulfide <=> L-Cysteine + Acetate (R00897, EC 2.5.1.47). Catalysed by cysteine synthase: cysK (CLA_1224).

## Reaction sequence 30
(1) Acetyl-CoA <=> Acetyl phosphate. Acetyl-CoA + Orthophosphate <=> CoA + Acetyl phosphate (R00230, EC 2.3.1.8). Catalysed by phosphate acetyltransferase: pta (CLA_0639).
(2) Acetyl phosphate <=> Acetate. ATP + Acetate <=> ADP + Acetyl phosphate (R00315, EC 2.7.2.1). Catalysed by acetate kinase: ackA (CLA_0640).

## Reaction sequence 31
(1) L-Proline <=> (S)-1-Pyrroline-5-carboxylate. L-Proline + Quinone <=> (S)-1-Pyrroline-5-carboxylate + Hydroquinone (R01253, EC 1.5.5.2). Catalysed by RHH-type transcriptional regulator, proline utilization regulon repressor / proline dehydrogenase / delta 1-pyrroline-5-carboxylate dehydrogenase: putA (CLA_0363).
(2) (S)-1-Pyrroline-5-carboxylate <=> L-Glutamate 5-semialdehyde. L-Glutamate 5-semialdehyde <=> (S)-1-Pyrroline-5-carboxylate + H2O (R03314). Non-enzymatic.
(3) L-Glutamate 5-semialdehyde <=> L-Glutamate. L-Glutamate 5-semialdehyde + NADP+ + H2O <=> L-Glutamate + NADPH + H+ (R13148, EC 1.2.1.88). Catalysed by RHH-type transcriptional regulator, proline utilization regulon repressor / proline dehydrogenase / delta 1-pyrroline-5-carboxylate dehydrogenase: putA.

## Reaction sequence 32 (genes listed for only part of it)
(1) 5-Phospho-alpha-D-ribose 1-diphosphate + L-Glutamine <=> 5-Phosphoribosylamine. 5-Phosphoribosylamine + Diphosphate + L-Glutamate <=> L-Glutamine + 5-Phospho-alpha-D-ribose 1-diphosphate + H2O (R01072, EC 2.4.2.14). Catalysed by amidophosphoribosyltransferase: purF (CLA_1407).
(2) 5-Phosphoribosylamine <=> 5'-Phosphoribosylglycinamide. ATP + 5-Phosphoribosylamine + Glycine <=> ADP + Orthophosphate + 5'-Phosphoribosylglycinamide (R04144, EC 6.3.4.13). Catalysed by phosphoribosylamine---glycine ligase: purD (CLA_0504).
(3) 5'-Phosphoribosylglycinamide <=> 5'-Phosphoribosyl-N-formylglycinamide. 10-Formyltetrahydrofolate + 5'-Phosphoribosylglycinamide <=> Tetrahydrofolate + 5'-Phosphoribosyl-N-formylglycinamide (R04325, EC 2.1.2.2). Catalysed by phosphoribosylglycinamide formyltransferase 1: purN (CLA_1471).
(4) 5'-Phosphoribosyl-N-formylglycinamide <=> 2-(Formamido)-N1-(5'-phosphoribosyl)acetamidine. ATP + 5'-Phosphoribosyl-N-formylglycinamide + L-Glutamine + H2O <=> ADP + Orthophosphate + 2-(Formamido)-N1-(5'-phosphoribosyl)acetamidine + L-Glutamate (R04463, EC 6.3.5.3). Catalysed by phosphoribosylformylglycinamidine synthase subunit PurS: purS (CLA_0708); phosphoribosylformylglycinamidine synthase subunit PurQ / glutaminase: purQ (CLA_0707); phosphoribosylformylglycinamidine synthase subunit PurL: purL (CLA_0547).
(5) 2-(Formamido)-N1-(5'-phosphoribosyl)acetamidine <=> Aminoimidazole ribotide. ATP + 2-(Formamido)-N1-(5'-phosphoribosyl)acetamidine <=> ADP + Orthophosphate + Aminoimidazole ribotide (R04208, EC 6.3.3.1). Catalysed by phosphoribosylformylglycinamidine cyclo-ligase: purM (CLA_0052).
(6) Aminoimidazole ribotide <=> 5-Carboxyamino-1-(5-phospho-D-ribosyl)imidazole. Reaction R07404. No gene is listed for this step.
(7) 5-Carboxyamino-1-(5-phospho-D-ribosyl)imidazole <=> 1-(5-Phospho-D-ribosyl)-5-amino-4-imidazolecarboxylate (R07405, EC 5.4.99.18). Catalysed by 5-(carboxyamino)imidazole ribonucleotide mutase: purE (CLA_1004).
(8) 1-(5-Phospho-D-ribosyl)-5-amino-4-imidazolecarboxylate <=> 1-(5'-Phosphoribosyl)-5-amino-4-(N-succinocarboxamide)-imidazole. ATP + 1-(5-Phospho-D-ribosyl)-5-amino-4-imidazolecarboxylate + L-Aspartate <=> ADP + Orthophosphate + 1-(5'-Phosphoribosyl)-5-amino-4-(N-succinocarboxamide)-imidazole (R04591, EC 6.3.2.6). Catalysed by phosphoribosylaminoimidazole-succinocarboxamide synthase: purC (CLA_0709).
(9) 1-(5'-Phosphoribosyl)-5-amino-4-(N-succinocarboxamide)-imidazole <=> 1-(5'-Phosphoribosyl)-5-amino-4-imidazolecarboxamide. 1-(5'-Phosphoribosyl)-5-amino-4-(N-succinocarboxamide)-imidazole <=> Fumarate + 1-(5'-Phosphoribosyl)-5-amino-4-imidazolecarboxamide (R04559, EC 4.3.2.2). Catalysed by adenylosuccinate lyase: purB.
(10) 1-(5'-Phosphoribosyl)-5-amino-4-imidazolecarboxamide <=> 1-(5'-Phosphoribosyl)-5-formamido-4-imidazolecarboxamide. 10-Formyltetrahydrofolate + 1-(5'-Phosphoribosyl)-5-amino-4-imidazolecarboxamide <=> Tetrahydrofolate + 1-(5'-Phosphoribosyl)-5-formamido-4-imidazolecarboxamide (R04560, EC 2.1.2.3). Catalysed by phosphoribosylaminoimidazolecarboxamide formyltransferase / IMP cyclohydrolase: purH (CLA_0545).
(11) 1-(5'-Phosphoribosyl)-5-formamido-4-imidazolecarboxamide <=> IMP. IMP + H2O <=> 1-(5'-Phosphoribosyl)-5-formamido-4-imidazolecarboxamide (R01127, EC 3.5.4.10). Catalysed by phosphoribosylaminoimidazolecarboxamide formyltransferase / IMP cyclohydrolase: purH.

## Reaction sequence 33 (genes listed for only part of it)
(1) GTP <=> Formamidopyrimidine nucleoside triphosphate. Reaction R00428 (folE, CLA_1001), as in step 1 of reaction sequence 6.
(2) Formamidopyrimidine nucleoside triphosphate <=> 2,5-Diaminopyrimidine nucleoside triphosphate. Reaction R05046 (folE, CLA_1001), as in step 2 of reaction sequence 6.
(3) 2,5-Diaminopyrimidine nucleoside triphosphate <=> 2,5-Diamino-6-(5'-triphosphoryl-3',4'-trihydroxy-2'-oxopentyl)-amino-4-oxopyrimidine. Reaction R05048 (folE, CLA_1001), as in step 3 of reaction sequence 6.
(4) 2,5-Diamino-6-(5'-triphosphoryl-3',4'-trihydroxy-2'-oxopentyl)-amino-4-oxopyrimidine <=> 7,8-Dihydroneopterin 3'-triphosphate. Reaction R04639 (folE, CLA_1001), as in step 4 of reaction sequence 6.
(5) 7,8-Dihydroneopterin 3'-triphosphate <=> Dihydroneopterin phosphate. Reaction R04638. No gene is listed for this step.
(6) Dihydroneopterin phosphate <=> 7,8-Dihydroneopterin. Reaction R04621. No gene is listed for this step.
(7) 7,8-Dihydroneopterin <=> 6-(Hydroxymethyl)-7,8-dihydropterin. 7,8-Dihydroneopterin <=> Glycolaldehyde + 6-(Hydroxymethyl)-7,8-dihydropterin (R03504, EC 4.1.2.25). Catalysed by 7,8-dihydroneopterin aldolase/epimerase/oxygenase: folB (CLA_0176).
(8) 6-(Hydroxymethyl)-7,8-dihydropterin <=> 6-Hydroxymethyl-7,8-dihydropterin diphosphate. ATP + 6-(Hydroxymethyl)-7,8-dihydropterin <=> AMP + 6-Hydroxymethyl-7,8-dihydropterin diphosphate (R03503, EC 2.7.6.3). Catalysed by 2-amino-4-hydroxy-6-hydroxymethyldihydropteridine diphosphokinase: folK (CLA_0232).
(9) From the product of step 7: 6-(Hydroxymethyl)-7,8-dihydropterin <=> Dihydropteroate. 6-(Hydroxymethyl)-7,8-dihydropterin + 4-Aminobenzoate <=> Dihydropteroate + H2O (R03066, EC 2.5.1.15). Catalysed by dihydropteroate synthase: folP (CLA_0672).
(10) From the product of step 8: 6-Hydroxymethyl-7,8-dihydropterin diphosphate <=> Dihydropteroate. 6-Hydroxymethyl-7,8-dihydropterin diphosphate + 4-Aminobenzoate <=> Diphosphate + Dihydropteroate (R03067, EC 2.5.1.15). Catalysed by dihydropteroate synthase: folP.
(11) Dihydropteroate <=> Dihydrofolate. ATP + Dihydropteroate + L-Glutamate <=> ADP + Orthophosphate + Dihydrofolate (R02237, EC 6.3.2.12, 6.3.2.17). Catalysed by dihydrofolate synthase / folylpolyglutamate synthase: folC (CLA_1042).
(12) Dihydrofolate <=> Tetrahydrofolate. Reaction R00936 or R00939. No gene is listed for this step.

## Reaction sequence 34 (genes listed for only part of it)
(1) UDP-N-acetyl-alpha-D-glucosamine <=> UDP-3-O-(3-hydroxytetradecanoyl)-N-acetylglucosamine. (3R)-3-Hydroxytetradecanoyl-[acyl-carrier protein] + UDP-N-acetyl-alpha-D-glucosamine <=> Acyl-carrier protein + UDP-3-O-(3-hydroxytetradecanoyl)-N-acetylglucosamine (R04567, EC 2.3.1.129). Catalysed by UDP-N-acetylglucosamine acyltransferase: lpxA (CLA_1398).
(2) UDP-3-O-(3-hydroxytetradecanoyl)-N-acetylglucosamine <=> UDP-3-O-(3-hydroxytetradecanoyl)-D-glucosamine. UDP-3-O-(3-hydroxytetradecanoyl)-N-acetylglucosamine + H2O <=> UDP-3-O-(3-hydroxytetradecanoyl)-D-glucosamine + Acetate (R04587, EC 3.5.1.108). Catalysed by UDP-3-O-[3-hydroxymyristoyl] N-acetylglucosamine deacetylase: lpxC (CLA_0218).
(3) UDP-3-O-(3-hydroxytetradecanoyl)-D-glucosamine <=> UDP-2,3-bis(3-hydroxytetradecanoyl)glucosamine. UDP-3-O-(3-hydroxytetradecanoyl)-D-glucosamine + (3R)-3-Hydroxytetradecanoyl-[acyl-carrier protein] <=> UDP-2,3-bis(3-hydroxytetradecanoyl)glucosamine + Acyl-carrier protein (R04550, EC 2.3.1.191). Catalysed by UDP-3-O-[3-hydroxymyristoyl] glucosamine N-acyltransferase: lpxD (CLA_0811).
(4) UDP-2,3-bis(3-hydroxytetradecanoyl)glucosamine <=> Lipid X. UDP-2,3-bis(3-hydroxytetradecanoyl)glucosamine + H2O <=> UMP + Lipid X (R04549, EC 3.6.1.54). Catalysed by UDP-2,3-diacylglucosamine hydrolase: lpxH (CLA_1370).
(5) UDP-2,3-bis(3-hydroxytetradecanoyl)glucosamine + Lipid X <=> Lipid A disaccharide. UDP-2,3-bis(3-hydroxytetradecanoyl)glucosamine + Lipid X <=> UDP + Lipid A disaccharide (R04606, EC 2.4.1.182). Catalysed by lipid-A-disaccharide synthase: lpxB (CLA_1372).
(6) Lipid A disaccharide <=> 2,3,2'3'-Tetrakis(3-hydroxytetradecanoyl)-D-glucosaminyl-1,6-beta-D-glucosamine 1,4'-bisphosphate. ATP + Lipid A disaccharide <=> ADP + 2,3,2'3'-Tetrakis(3-hydroxytetradecanoyl)-D-glucosaminyl-1,6-beta-D-glucosamine 1,4'-bisphosphate (R04657, EC 2.7.1.130). Catalysed by tetraacyldisaccharide 4'-kinase: lpxK (CLA_0901).
(7) 2,3,2'3'-Tetrakis(3-hydroxytetradecanoyl)-D-glucosaminyl-1,6-beta-D-glucosamine 1,4'-bisphosphate <=> 3-Deoxy-D-manno-octulosonyl-lipid IV(A). 2,3,2'3'-Tetrakis(3-hydroxytetradecanoyl)-D-glucosaminyl-1,6-beta-D-glucosamine 1,4'-bisphosphate + CMP-3-deoxy-D-manno-octulosonate <=> 3-Deoxy-D-manno-octulosonyl-lipid IV(A) + CMP (R04658, EC 2.4.99.12). Catalysed by 3-deoxy-D-manno-octulosonic-acid transferase: kdtA (CLA_0999).
(8) 3-Deoxy-D-manno-octulosonyl-lipid IV(A) <=> KDO2-lipid IVA. 3-Deoxy-D-manno-octulosonyl-lipid IV(A) + CMP-3-deoxy-D-manno-octulosonate <=> KDO2-lipid IVA + CMP (R05074, EC 2.4.99.13). Catalysed by 3-deoxy-D-manno-octulosonic-acid transferase: kdtA.
(9) KDO2-lipid IVA <=> Lauroyl-KDO2-lipid IV(A). Dodecanoyl-[acyl-carrier protein] + KDO2-lipid IVA <=> Lauroyl-KDO2-lipid IV(A) + Acyl-carrier protein (R05146, EC 2.3.1.241). Catalysed by Kdo2-lipid IVA lauroyltransferase/acyltransferase: waaM (CLA_1246).
(10) Lauroyl-KDO2-lipid IV(A) <=> KDO2-lipid A. Reaction R05075. No gene is listed for this step.

## Reaction sequence 35 (genes listed for only part of it)
(1) L-Aspartate <=> 4-Phospho-L-aspartate. Reaction R00480 (lysC), as in step 1 of reaction sequence 9.
(2) 4-Phospho-L-aspartate <=> L-Aspartate 4-semialdehyde. Reaction R02291 (asd), as in step 2 of reaction sequence 9.
(3) L-Aspartate 4-semialdehyde <=> (2S,4S)-4-Hydroxy-2,3,4,5-tetrahydrodipicolinate. L-Aspartate 4-semialdehyde + Pyruvate <=> (2S,4S)-4-Hydroxy-2,3,4,5-tetrahydrodipicolinate + H2O (R10147, EC 4.3.3.7). Catalysed by 4-hydroxy-tetrahydrodipicolinate synthase: dapA (CLA_0626).
(4) (2S,4S)-4-Hydroxy-2,3,4,5-tetrahydrodipicolinate <=> 2,3,4,5-Tetrahydrodipicolinate. 2,3,4,5-Tetrahydrodipicolinate + NAD+ + H2O <=> (2S,4S)-4-Hydroxy-2,3,4,5-tetrahydrodipicolinate + NADH + H+ (R04198, EC 1.17.1.8). Catalysed by 4-hydroxy-tetrahydrodipicolinate reductase: dapB (CLA_1408). Alternatively: 2,3,4,5-Tetrahydrodipicolinate + NADP+ + H2O <=> (2S,4S)-4-Hydroxy-2,3,4,5-tetrahydrodipicolinate + NADPH + H+ (R04199, EC 1.17.1.8). Catalysed by 4-hydroxy-tetrahydrodipicolinate reductase: dapB.
(5) 2,3,4,5-Tetrahydrodipicolinate <=> N-Succinyl-2-L-amino-6-oxoheptanedioate. Succinyl-CoA + 2,3,4,5-Tetrahydrodipicolinate + H2O <=> CoA + N-Succinyl-2-L-amino-6-oxoheptanedioate (R04365, EC 2.3.1.117). Catalysed by 2,3,4,5-tetrahydropyridine-2,6-dicarboxylate N-succinyltransferase: dapD (CLA_0247).
(6) N-Succinyl-2-L-amino-6-oxoheptanedioate <=> N-Succinyl-LL-2,6-diaminoheptanedioate. Reaction R04475. No gene is listed for this step.
(7) N-Succinyl-LL-2,6-diaminoheptanedioate <=> LL-2,6-Diaminoheptanedioate. N-Succinyl-LL-2,6-diaminoheptanedioate + H2O <=> Succinate + LL-2,6-Diaminoheptanedioate (R02734, EC 3.5.1.18). Catalysed by succinyl-diaminopimelate desuccinylase: dapE (CLA_1151).
(8) LL-2,6-Diaminoheptanedioate <=> meso-2,6-Diaminoheptanedioate (R02735, EC 5.1.1.7). Catalysed by diaminopimelate epimerase: dapF (CLA_0054).
(9) meso-2,6-Diaminoheptanedioate <=> L-Lysine. meso-2,6-Diaminoheptanedioate <=> L-Lysine + CO2 (R00451, EC 4.1.1.20). Catalysed by diaminopimelate decarboxylase: lysA (CLA_1361).

## Reaction sequence 36 (genes listed for only part of it)
(1) GTP <=> 2,5-Diamino-6-(5-phospho-D-ribosylamino)pyrimidin-4(3H)-one. GTP + 4 H2O <=> Formate + 2,5-Diamino-6-(5-phospho-D-ribosylamino)pyrimidin-4(3H)-one + 2 Orthophosphate (R00425, EC 3.5.4.25). Catalysed by GTP cyclohydrolase II: ribA (CLA_1127); 3,4-dihydroxy 2-butanone 4-phosphate synthase / GTP cyclohydrolase II: ribAB (CLA_0604).
(2) 2,5-Diamino-6-(5-phospho-D-ribosylamino)pyrimidin-4(3H)-one <=> 5-Amino-6-(5'-phosphoribosylamino)uracil. 2,5-Diamino-6-(5-phospho-D-ribosylamino)pyrimidin-4(3H)-one + H2O <=> 5-Amino-6-(5'-phosphoribosylamino)uracil + Ammonia (R03459, EC 3.5.4.26). Catalysed by diaminohydroxyphosphoribosylaminopyrimidine deaminase / 5-amino-6-(5-phosphoribosylamino)uracil reductase: ribD (CLA_0227).
(3) 5-Amino-6-(5'-phosphoribosylamino)uracil <=> 5-Amino-6-(5'-phospho-D-ribitylamino)uracil. 5-Amino-6-(5'-phospho-D-ribitylamino)uracil + NADP+ <=> 5-Amino-6-(5'-phosphoribosylamino)uracil + NADPH + H+ (R03458, EC 1.1.1.193). Catalysed by diaminohydroxyphosphoribosylaminopyrimidine deaminase / 5-amino-6-(5-phosphoribosylamino)uracil reductase: ribD.
(4) 5-Amino-6-(5'-phospho-D-ribitylamino)uracil <=> 5-Amino-6-(1-D-ribitylamino)uracil. Reaction R07280. No gene is listed for this step.
(5) New starting compound: D-Ribulose 5-phosphate <=> L-3,4-Dihydroxybutan-2-one 4-phosphate. D-Ribulose 5-phosphate <=> L-3,4-Dihydroxybutan-2-one 4-phosphate + Formate (R07281, EC 4.1.99.12). Catalysed by 3,4-dihydroxy 2-butanone 4-phosphate synthase / GTP cyclohydrolase II: ribAB.
(6) 5-Amino-6-(1-D-ribitylamino)uracil + L-3,4-Dihydroxybutan-2-one 4-phosphate <=> 6,7-Dimethyl-8-(D-ribityl)lumazine. 5-Amino-6-(1-D-ribitylamino)uracil + L-3,4-Dihydroxybutan-2-one 4-phosphate <=> 6,7-Dimethyl-8-(D-ribityl)lumazine + 2 H2O + Orthophosphate (R04457, EC 2.5.1.78). Catalysed by 6,7-dimethyl-8-ribityllumazine synthase: ribH (CLA_0540).
(7) 6,7-Dimethyl-8-(D-ribityl)lumazine <=> Riboflavin. 2 6,7-Dimethyl-8-(D-ribityl)lumazine <=> Riboflavin + 5-Amino-6-(1-D-ribitylamino)uracil (R00066, EC 2.5.1.9). Catalysed by riboflavin synthase: ribE (CLA_1099).
(8) Riboflavin <=> FMN. ATP + Riboflavin <=> ADP + FMN (R00549, EC 2.7.1.26). Catalysed by riboflavin kinase / FMN adenylyltransferase: ribF (CLA_0675).
(9) FMN <=> FAD. ATP + FMN <=> Diphosphate + FAD (R00161, EC 2.7.7.2). Catalysed by riboflavin kinase / FMN adenylyltransferase: ribF.

## Reaction sequence 37 (genes listed for only part of it)
(1) alpha-D-Glucose <=> alpha-D-Glucose 6-phosphate. Reaction R01786 or R02189 or R09085. No gene is listed for this step.
(2) alpha-D-Glucose 6-phosphate <=> D-Fructose 6-phosphate (R13199, EC 5.3.1.9). Catalysed by glucose-6-phosphate isomerase: pgi (CLA_0249).
(3) D-Fructose 6-phosphate <=> D-Fructose 1,6-bisphosphate. Reaction R00756 or R05805. No gene is listed for this step.
(4) D-Fructose 1,6-bisphosphate <=> Glycerone phosphate + D-Glyceraldehyde 3-phosphate. Reaction R01068 (fbaA), as in step 7 of reaction sequence 5.
(5) Glycerone phosphate <=> D-Glyceraldehyde 3-phosphate. Reaction R01015 (tpiA), as in step 6 of reaction sequence 5.
(6) D-Glyceraldehyde 3-phosphate <=> 3-Phospho-D-glyceroyl phosphate. Reaction R01061 (gapA), as in step 5 of reaction sequence 5.
(7) 3-Phospho-D-glyceroyl phosphate <=> 3-Phospho-D-glycerate. Reaction R01512 (pgk), as in step 4 of reaction sequence 5.
(8) 3-Phospho-D-glycerate <=> 2-Phospho-D-glycerate. Reaction R01518 (pgm), as in step 3 of reaction sequence 5.
(9) 2-Phospho-D-glycerate <=> Phosphoenolpyruvate. Reaction R00658 (eno), as in step 2 of reaction sequence 5.
(10) Phosphoenolpyruvate <=> Pyruvate. ATP + Pyruvate <=> ADP + Phosphoenolpyruvate (R00200, EC 2.7.1.40). Catalysed by pyruvate kinase: pykF (CLA_0479).

## Reaction sequence 38 (genes listed for only part of it)
(1) D-Glyceraldehyde 3-phosphate + Pyruvate <=> 1-Deoxy-D-xylulose 5-phosphate. Pyruvate + D-Glyceraldehyde 3-phosphate <=> 1-Deoxy-D-xylulose 5-phosphate + CO2 (R05636, EC 2.2.1.7). Catalysed by 1-deoxy-D-xylulose-5-phosphate synthase: dxs (CLA_1354).
(2) 1-Deoxy-D-xylulose 5-phosphate <=> 2-C-Methyl-D-erythritol 4-phosphate. 2-C-Methyl-D-erythritol 4-phosphate + NADP+ <=> 1-Deoxy-D-xylulose 5-phosphate + NADPH + H+ (R05688, EC 1.1.1.267). Catalysed by 1-deoxy-D-xylulose-5-phosphate reductoisomerase: dxr (CLA_1534).
(3) 2-C-Methyl-D-erythritol 4-phosphate <=> 4-(Cytidine 5'-diphospho)-2-C-methyl-D-erythritol. 2-C-Methyl-D-erythritol 4-phosphate + CTP <=> 4-(Cytidine 5'-diphospho)-2-C-methyl-D-erythritol + Diphosphate (R05633, EC 2.7.7.60). Catalysed by 2-C-methyl-D-erythritol 4-phosphate cytidylyltransferase / 2-C-methyl-D-erythritol 2,4-cyclodiphosphate synthase: ispDF (CLA_0245).
(4) 4-(Cytidine 5'-diphospho)-2-C-methyl-D-erythritol <=> 2-Phospho-4-(cytidine 5'-diphospho)-2-C-methyl-D-erythritol. 4-(Cytidine 5'-diphospho)-2-C-methyl-D-erythritol + ATP <=> 2-Phospho-4-(cytidine 5'-diphospho)-2-C-methyl-D-erythritol + ADP (R05634, EC 2.7.1.148). Catalysed by 4-diphosphocytidyl-2-C-methyl-D-erythritol kinase: ispE (CLA_1059).
(5) 2-Phospho-4-(cytidine 5'-diphospho)-2-C-methyl-D-erythritol <=> 2-C-Methyl-D-erythritol 2,4-cyclodiphosphate. 2-Phospho-4-(cytidine 5'-diphospho)-2-C-methyl-D-erythritol <=> 2-C-Methyl-D-erythritol 2,4-cyclodiphosphate + CMP (R05637, EC 4.6.1.12). Catalysed by 2-C-methyl-D-erythritol 4-phosphate cytidylyltransferase / 2-C-methyl-D-erythritol 2,4-cyclodiphosphate synthase: ispDF.
(6) 2-C-Methyl-D-erythritol 2,4-cyclodiphosphate <=> 1-Hydroxy-2-methyl-2-butenyl 4-diphosphate. 2-C-Methyl-D-erythritol 2,4-cyclodiphosphate + 2 Reduced ferredoxin <=> 1-Hydroxy-2-methyl-2-butenyl 4-diphosphate + H2O + 2 Oxidized ferredoxin (R08689, EC 1.17.7.1). Catalysed by (E)-4-hydroxy-3-methylbut-2-enyl-diphosphate synthase: ispG (CLA_1181). Alternatively: 1-Hydroxy-2-methyl-2-butenyl 4-diphosphate + H2O + Oxidized flavodoxin <=> 2-C-Methyl-D-erythritol 2,4-cyclodiphosphate + Reduced flavodoxin (R10859, EC 1.17.7.3). Catalysed by (E)-4-hydroxy-3-methylbut-2-enyl-diphosphate synthase: ispG.
(7) 1-Hydroxy-2-methyl-2-butenyl 4-diphosphate <=> Isopentenyl diphosphate. 1-Hydroxy-2-methyl-2-butenyl 4-diphosphate + 2 Reduced ferredoxin + 2 H+ <=> Isopentenyl diphosphate + 2 Oxidized ferredoxin + H2O (R05884, EC 1.17.7.4). Catalysed by 4-hydroxy-3-methylbut-2-en-1-yl diphosphate reductase: ispH (CLA_1191).
(8) Isopentenyl diphosphate <=> Dimethylallyl diphosphate. Reaction R01123. No gene is listed for this step.

## Reaction sequence 39 (genes listed for only part of it)
(1) Malonyl-[acyl-carrier protein] <=> Malonyl-[acp] methyl ester. S-Adenosyl-L-methionine + Malonyl-[acyl-carrier protein] <=> S-Adenosyl-L-homocysteine + Malonyl-[acp] methyl ester (R09543, EC 2.1.1.197). Catalysed by malonyl-CoA O-methyltransferase: bioC (CLA_1384).
(2) Malonyl-[acp] methyl ester <=> 3-Ketoglutaryl-[acp] methyl ester. Malonyl-[acp] methyl ester + Malonyl-[acyl-carrier protein] <=> 3-Ketoglutaryl-[acp] methyl ester + CO2 + Acyl-carrier protein (R10115, EC 2.3.1.179). Catalysed by 3-oxoacyl-[acyl-carrier-protein] synthase II: fabF.
(3) 3-Ketoglutaryl-[acp] methyl ester <=> 3-Hydroxyglutaryl-[acp] methyl ester. 3-Ketoglutaryl-[acp] methyl ester + NADPH + H+ <=> 3-Hydroxyglutaryl-[acp] methyl ester + NADP+ (R10116, EC 1.1.1.100). Catalysed by 3-oxoacyl-[acyl-carrier protein] reductase: fabG (CLA_0269).
(4) 3-Hydroxyglutaryl-[acp] methyl ester <=> Enoylglutaryl-[acp] methyl ester. 3-Hydroxyglutaryl-[acp] methyl ester <=> Enoylglutaryl-[acp] methyl ester + H2O (R10117, EC 4.2.1.59). Catalysed by 3-hydroxyacyl-[acyl-carrier-protein] dehydratase: fabZ (CLA_1399).
(5) Enoylglutaryl-[acp] methyl ester <=> Glutaryl-[acp] methyl ester. Reaction R10118. No gene is listed for this step.
(6) Glutaryl-[acp] methyl ester <=> 3-Ketopimeloyl-[acp] methyl ester. Glutaryl-[acp] methyl ester + Malonyl-[acyl-carrier protein] <=> 3-Ketopimeloyl-[acp] methyl ester + CO2 + Acyl-carrier protein (R10119, EC 2.3.1.179). Catalysed by 3-oxoacyl-[acyl-carrier-protein] synthase II: fabF.
(7) 3-Ketopimeloyl-[acp] methyl ester <=> 3-Hydroxypimeloyl-[acp] methyl ester. 3-Ketopimeloyl-[acp] methyl ester + NADPH + H+ <=> 3-Hydroxypimeloyl-[acp] methyl ester + NADP+ (R10120, EC 1.1.1.100). Catalysed by 3-oxoacyl-[acyl-carrier protein] reductase: fabG.
(8) 3-Hydroxypimeloyl-[acp] methyl ester <=> Enoylpimeloyl-[acp] methyl ester. 3-Hydroxypimeloyl-[acp] methyl ester <=> Enoylpimeloyl-[acp] methyl ester + H2O (R10121, EC 4.2.1.59). Catalysed by 3-hydroxyacyl-[acyl-carrier-protein] dehydratase: fabZ.
(9) Enoylpimeloyl-[acp] methyl ester <=> Pimeloyl-[acyl-carrier protein] methyl ester. Reaction R10122. No gene is listed for this step.
(10) Pimeloyl-[acyl-carrier protein] methyl ester <=> Pimeloyl-[acyl-carrier protein]. Pimeloyl-[acyl-carrier protein] methyl ester + H2O <=> Pimeloyl-[acyl-carrier protein] + Methanol (R09725, EC 3.1.1.85). Catalysed by pimeloyl-[acyl-carrier protein] methyl ester esterase: CLA_1385.

## Reaction sequence 40 (genes listed for only part of it)
(1) Sulfur-carrier protein <=> Adenylyl-[sulfur-carrier protein]. Sulfur-carrier protein + ATP <=> Adenylyl-[sulfur-carrier protein] + Diphosphate (R07459, EC 2.7.7.73). Catalysed by sulfur carrier protein ThiS adenylyltransferase: thiF (CLA_1148).
(2) Adenylyl-[sulfur-carrier protein] <=> Thiocarboxy-[sulfur-carrier protein]. Reaction R07461. No gene is listed for this step.
(3) New starting compound: L-Tyrosine <=> Iminoglycine. L-Tyrosine + S-Adenosyl-L-methionine + Reduced acceptor <=> Iminoglycine + 4-Cresol + 5'-Deoxyadenosine + L-Methionine + Acceptor (R10246, EC 4.1.99.19). Catalysed by 2-iminoacetate synthase: thiH (CLA_1146).
(4) 1-Deoxy-D-xylulose 5-phosphate + Iminoglycine + Thiocarboxy-[sulfur-carrier protein] <=> 2-[(2R,5Z)-2-Carboxy-4-methylthiazol-5(2H)-ylidene]ethyl phosphate. 1-Deoxy-D-xylulose 5-phosphate + Iminoglycine + Thiocarboxy-[sulfur-carrier protein] <=> 2-[(2R,5Z)-2-Carboxy-4-methylthiazol-5(2H)-ylidene]ethyl phosphate + Sulfur-carrier protein + 2 H2O (R10247, EC 2.8.1.10). Catalysed by thiazole synthase: thiG (CLA_1147).
(5) 2-[(2R,5Z)-2-Carboxy-4-methylthiazol-5(2H)-ylidene]ethyl phosphate <=> 2-(2-Carboxy-4-methylthiazol-5-yl)ethyl phosphate. Reaction R09977. No gene is listed for this step.
(6) New starting compound: Aminoimidazole ribotide <=> 4-Amino-2-methyl-5-(phosphooxymethyl)pyrimidine. Aminoimidazole ribotide + S-Adenosyl-L-methionine <=> 4-Amino-2-methyl-5-(phosphooxymethyl)pyrimidine + 5'-Deoxyadenosine + L-Methionine + Formate + CO (R03472, EC 4.1.99.17). Catalysed by phosphomethylpyrimidine synthase: thiC (CLA_1025).
(7) 4-Amino-2-methyl-5-(phosphooxymethyl)pyrimidine <=> 4-Amino-5-hydroxymethyl-2-methylpyrimidine diphosphate. Reaction R04509 (thiD), as in step 3 of reaction sequence 22.
(8) 4-Amino-5-hydroxymethyl-2-methylpyrimidine diphosphate + 2-(2-Carboxy-4-methylthiazol-5-yl)ethyl phosphate <=> Thiamin monophosphate. 4-Amino-5-hydroxymethyl-2-methylpyrimidine diphosphate + 2-(2-Carboxy-4-methylthiazol-5-yl)ethyl phosphate <=> Thiamin monophosphate + Diphosphate + CO2 (R10712, EC 2.5.1.3). Catalysed by thiamine-phosphate pyrophosphorylase: thiE, CLA_1145.
(9) Thiamin monophosphate <=> Thiamin diphosphate. ATP + Thiamin monophosphate <=> ADP + Thiamin diphosphate (R00617, EC 2.7.4.16). Catalysed by thiamine-monophosphate kinase: thiL (CLA_0405).

## Reaction sequence 41
(1) L-Glutamine <=> Carbamoyl phosphate. 2 ATP + L-Glutamine + HCO3- + H2O <=> 2 ADP + Orthophosphate + L-Glutamate + Carbamoyl phosphate (R00575, EC 6.3.5.5). Catalysed by carbamoyl-phosphate synthase large subunit: carB (CLA_1394); carbamoyl-phosphate synthase small subunit: carA (CLA_0372).
(2) Carbamoyl phosphate <=> N-Carbamoyl-L-aspartate. Carbamoyl phosphate + L-Aspartate <=> Orthophosphate + N-Carbamoyl-L-aspartate (R01397, EC 2.1.3.2). Catalysed by aspartate carbamoyltransferase catalytic subunit: pyrB (CLA_1053).
(3) N-Carbamoyl-L-aspartate <=> (S)-Dihydroorotate. (S)-Dihydroorotate + H2O <=> N-Carbamoyl-L-aspartate (R01993, EC 3.5.2.3). Catalysed by dihydroorotase: pyrC (CLA_0041), CLA_1205.
(4) (S)-Dihydroorotate <=> Orotate. (S)-Dihydroorotate + Quinone <=> Orotate + Hydroquinone (R01868, EC 1.3.5.2). Catalysed by dihydroorotate dehydrogenase: pyrD (CLA_0628).
(5) Orotate + 5-Phospho-alpha-D-ribose 1-diphosphate <=> Orotidine 5'-phosphate. Orotidine 5'-phosphate + Diphosphate <=> Orotate + 5-Phospho-alpha-D-ribose 1-diphosphate (R01870, EC 2.4.2.10). Catalysed by orotate phosphoribosyltransferase: pyrE (CLA_1508).
(6) Orotidine 5'-phosphate <=> UMP. Orotidine 5'-phosphate <=> UMP + CO2 (R00965, EC 4.1.1.23). Catalysed by orotidine-5'-phosphate decarboxylase: pyrF (CLA_0542).

## Reaction sequence 42 (genes listed for only part of it)
(1) 2-Oxoglutarate + Enzyme N6-(lipoyl)lysine => [Dihydrolipoyllysine-residue succinyltransferase] S-succinyldihydrolipoyllysine. Reaction R00621 then R03316 or R01700. No gene is listed for this step.
(2) [Dihydrolipoyllysine-residue succinyltransferase] S-succinyldihydrolipoyllysine => Succinyl-CoA + Enzyme N6-(dihydrolipoyl)lysine. Reaction R02570. No gene is listed for this step.
(3) Enzyme N6-(dihydrolipoyl)lysine <=> Enzyme N6-(lipoyl)lysine. Reaction R07618. No gene is listed for this step.
- Alternative to steps 1-2: 2-Oxoglutarate <=> Succinyl-CoA. 2 Reduced ferredoxin + Succinyl-CoA + CO2 + 2 H+ <=> 2 Oxidized ferredoxin + 2-Oxoglutarate + CoA (R01197, EC 1.2.7.11, 1.2.7.3). Catalysed by 2-oxoglutarate/2-oxoacid ferredoxin oxidoreductase subunit alpha: oorA (CLA_0816); 2-oxoglutarate/2-oxoacid ferredoxin oxidoreductase subunit beta: oorB (CLA_0815); 2-oxoglutarate ferredoxin oxidoreductase subunit delta: oorD (CLA_0817); 2-oxoglutarate ferredoxin oxidoreductase subunit gamma: oorC (CLA_0814).
(4) Succinyl-CoA <=> Succinate. Reaction R00405 or R00432 or R00727 or R10343. No gene is listed for this step.
(5) Succinate <=> Fumarate. Quinone + Succinate <=> Hydroquinone + Fumarate (R02164, EC 1.3.5.1). Catalysed by succinate dehydrogenase flavoprotein subunit: frdA (CLA_0334); succinate dehydrogenase cytochrome b subunit: CLA_0403; succinate dehydrogenase iron-sulfur subunit: frdB (CLA_0335); succinate dehydrogenase subunit C: frdC (CLA_0333).
(6) Fumarate <=> (S)-Malate. (S)-Malate <=> Fumarate + H2O (R01082, EC 4.2.1.2). Catalysed by fumarate hydratase, class II: fumC (CLA_0424).
(7) (S)-Malate <=> Oxaloacetate. (S)-Malate + NAD+ <=> Oxaloacetate + NADH + H+ (R00342, EC 1.1.1.37). Catalysed by malate dehydrogenase: mdh (CLA_0818). Alternatively: (S)-Malate + Quinone <=> Oxaloacetate + Hydroquinone (R00361, EC 1.1.5.4). Catalysed by malate dehydrogenase (quinone): mqo (CLA_0480).

## Reaction sequence 43
(1) UDP <=> dUDP. Reaction R02018 (nrdA, nrdB), as in step 7 of reaction sequence 4.

Name of this pathway: Metabolic pathways - Campylobacter lari RM2100
KEGG pathway cla01100
